# Folate transport and metabolism - Brucella abortus S19
KEGG pathway bmc04981
Organism: Brucella abortus S19 (Prokaryotes > Bacteria > Alphaproteobacteria > Brucella)
The steps and any description are KEGG's general ones. This genome's genes are matched to them by orthology.
Class: Organismal Systems > Digestive system

Genes
- BAbS19_I16220: 5-formyltetrahydrofolate cyclo-ligase [K01934; EC 6.3.3.2]
- BAbS19_I13240: Dihydrofolate reductase [K00287; EC 1.5.1.3]
- BAbS19_I07360: Glycine hydroxymethyltransferase [K00600; EC 2.1.2.1]
- BAbS19_I13250: Thymidylate synthase [K00560; EC 2.1.1.45]
- BAbS19_I01790: MetH, 5-methyltetrahydrofolate--homocysteine methyltransferase [K00548; EC 2.1.1.13]
